Lactobacillus sakei strain WiKim0063 (Tjmoutinho/Lactobacillus), a genome-scale metabolic model of Latilactobacillus sakei: subsystems with one or two reactions
The model file names no subsystems; reactions are grouped by the subsystem or pathway that their identifiers have in BiGG, VMH, KEGG or MetaCyc, so a group may be only a fragment of its pathway.

glycerol-3-phosphate to cytochrome bo oxidase electron transfer
1. sn-glycerol 3-phosphate:ubiquinone-8 oxidoreductase (rxn08556_c), EC 1.1.5.3, 1.1.99.5
   Glycerol-3-phosphate + Ubiquinone-8 -> Glycerone-phosphate + Ubiquinol-8  (cytosol)
   Genes: 1599__SBML_DOT7SBML_DOT__peg_._205
2. anaerobic glycerol-3-phosphate dehydrogenase (rxn08558_c), EC 1.1.5.3, 1.1.99.5
   Glycerol-3-phosphate + 2-Demethylmenaquinone 8 -> Glycerone-phosphate + 2-Demethylmenaquinol 8  (cytosol)
   Genes: 1599__SBML_DOT7SBML_DOT__peg_._205

(aminomethyl)phosphonate degradation
1. diphosphate phosphohydrolase (rxn00001_c), EC 3.6.1.1
   H2O + PPi -> 2 Phosphate + H+  (cytosol)
   Genes: 1599__SBML_DOT7SBML_DOT__peg_._585

Vitamin B6 metabolism
1. D-erythrose 4-phosphate:NAD+ oxidoreductase (rxn01331_c), EC 1.2.1.72
   H2O + NAD + D-Erythrose4-phosphate -> NADH + 2 H+ + 4-Phosphoerythronate  (cytosol)
   Genes: 1599__SBML_DOT7SBML_DOT__peg_._160
2. Pyridoxal 5-phosphate synthase (rxn05144_c)
   L-Glutamine + Glyceraldehyde3-phosphate + D-Ribulose5-phosphate -> 3 H2O + Phosphate + Pyridoxal phosphate + L-Glutamate + H+  (cytosol)

beta-Alanine metabolism
1. N-Acetyl-beta-alanine amidohydrolase (rxn00658_c), EC 3.5.1.21
   H2O + N-Acetyl-beta-alanine <-> Acetate + beta-Alanine  (cytosol)
   Genes: 1599__SBML_DOT7SBML_DOT__peg_._1203

Ascorbate and aldarate metabolism
1. galactarate hydro-lyase (5-dehydro-4-deoxy-D-glucarate-forming) (rxn03887_c), EC 4.2.1.42
   D-Mucic acid -> H2O + 5-Dehydro-4-deoxy-D-glucarate  (cytosol)
   Genes: 1599__SBML_DOT7SBML_DOT__peg_._1108
2. rxn07493 (rxn07493_c), EC 2.7.7.-, 2.7.7.69
   Phosphate + H+ + GDP-L-galactose <-> GDP + L-Galactose 1-phosphate  (cytosol)
   Genes: 1599__SBML_DOT7SBML_DOT__peg_._617

Taurine and hypotaurine metabolism
1. ATP:acetate phosphotransferase (rxn00225_c), EC 2.7.2.1, 2.7.2.15
   ATP + Acetate <-> ADP + Acetylphosphate  (cytosol)
   Genes: 1599__SBML_DOT7SBML_DOT__peg_._1284 or 1599__SBML_DOT7SBML_DOT__peg_._1692 or 1599__SBML_DOT7SBML_DOT__peg_._911
2. acetyl-CoA:phosphate acetyltransferase (rxn00173_c), EC 2.3.1.8
   Phosphate + Acetyl-CoA <-> CoA + Acetylphosphate  (cytosol)
   Genes: 1599__SBML_DOT7SBML_DOT__peg_._958

Inositol phosphate metabolism
1. 1D-myo-Inositol 1-phosphate phosphohydrolase (rxn00881_c), EC 3.1.3.25
   H2O + Inositol 1-phosphate -> Phosphate + L-Inositol  (cytosol)
   Genes: 1599__SBML_DOT7SBML_DOT__peg_._692
2. 1D-myo-Inositol 4-phosphate phosphohydrolase (rxn00882_c), EC 3.1.3.25
   H2O + Inositol 4-phosphate -> Phosphate + L-Inositol  (cytosol)
   Genes: 1599__SBML_DOT7SBML_DOT__peg_._692

pyruvate fermentation to opines
1. N-(D-1-carboxyethyl)-beta-alanine:NAD+ oxidoreductase (beta-alanine-forming) (rxn00655_c), EC 1.5.1.26
   H2O + NAD + beta-Alanopine <-> NADH + Pyruvate + H+ + beta-Alanine  (cytosol)
   Genes: 1599__SBML_DOT7SBML_DOT__peg_._1274 or 1599__SBML_DOT7SBML_DOT__peg_._613

Phenylalanine metabolism
1. acetaldehyde:NAD+ oxidoreductase (CoA-acetylating) (rxn00171_c), EC 1.2.1.10
   NAD + CoA + Acetaldehyde <-> NADH + Acetyl-CoA + H+  (cytosol)
   Genes: 1599__SBML_DOT7SBML_DOT__peg_._1889

Fatty Acid Degradation
1. Acetyl-CoA:acetyl-CoA C-acetyltransferase (rxn00178_c), EC 2.3.1.9
   2 Acetyl-CoA <-> CoA + Acetoacetyl-CoA  (cytosol)
   Genes: 1599__SBML_DOT7SBML_DOT__peg_._1100 or 1599__SBML_DOT7SBML_DOT__peg_._1100
2. primary_alcohol:NAD+ oxidoreductase (rxn05871_c), EC 1.1.1.1, 1.1.1.71
   NAD + 1-Alcohol <-> NADH + H+ + RCHO  (cytosol)
   Genes: 1599__SBML_DOT7SBML_DOT__peg_._105 or 1599__SBML_DOT7SBML_DOT__peg_._1320 or 1599__SBML_DOT7SBML_DOT__peg_._1889 or 1599__SBML_DOT7SBML_DOT__peg_._534

L-proline biosynthesis II (from arginine)
1. L-Citrulline N5-carbamoyldihydrolase (rxn00465_c), EC 3.5.1.20
   H2O + 2 H+ + Citrulline <-> CO2 + NH3 + Ornithine  (cytosol)
   Genes: 1599__SBML_DOT7SBML_DOT__peg_._1704

poly(ribitol phosphate) wall teichoic acid biosynthesis I (B. subtilis)
1. UDP-N-acetyl-D-mannosamine:N-acetyl-beta-D-glucosaminyldiphosphoundecaprenol beta-1,4-N-acetylmannosaminyltransferase (rxn03852_c), EC 2.4.1.187
   UDP-N-acetyl-D-mannosamine + Undecaprenyl diphospho N-acetyl-glucosamine <-> UDP + N-Acetyl-beta-D-mannosaminyl-1,4-N-acetyl-D- glucosaminyldiphosphoundecaprenol  (cytosol)
   Genes: 1599__SBML_DOT7SBML_DOT__peg_._1190

Steroid biosynthesis
1. rxn07312 (rxn07312_c), EC 2.1.1.41
   S-Adenosyl-L-methionine + Cycloartenol <-> S-Adenosyl-homocysteine + H+ + 24-Methylenecycloartanol  (cytosol)
   Genes: 1599__SBML_DOT7SBML_DOT__peg_._614
2. S-Adenosyl-L-methionine:zymosterol C-methyltransferase (rxn03063_c), EC 2.1.1.41
   S-Adenosyl-L-methionine + Zymosterol <-> S-Adenosyl-homocysteine + H+ + Fecosterol  (cytosol)
   Genes: 1599__SBML_DOT7SBML_DOT__peg_._614

fructan biosynthesis
1. sucrose:sucrose 1'-beta-D-fructosyltransferase (rxn00012_c), EC 2.4.1.99
   2 Sucrose <-> D-Glucose + 1F-beta-D-Fructosylsucrose  (cytosol)
   Genes: 1599__SBML_DOT7SBML_DOT__peg_._1189

glycerol degradation I
1. glycerol transport in/out via diffusion reversible (rxn05581_c)
   Glycerol [cytosol] <-> Glycerol [extracellular]
   Genes: 1599__SBML_DOT7SBML_DOT__peg_._206 or 1599__SBML_DOT7SBML_DOT__peg_._351 or 1599__SBML_DOT7SBML_DOT__peg_._790

citrate lyase activation
1. ATP:3'-dephospho-CoA 5-triphosphoribosyltransferase (rxn09320_c), EC 2.4.2.52, 2.7.8.25
   ATP + Dephospho-CoA <-> Adenine + 2'-(5''-triphosphoribosyl)-3'-dephospho-CoA  (cytosol)
   Genes: 1599__SBML_DOT7SBML_DOT__peg_._749

Clavulanic acid biosynthesis
1. rxn03762 (rxn03762_c), EC 2.5.1.66
   L-Arginine + Glyceraldehyde3-phosphate <-> Phosphate + H+ + L-N2-(2-Carboxyethyl)arginine  (cytosol)
   Genes: 1599__SBML_DOT7SBML_DOT__peg_._1243 or 1599__SBML_DOT7SBML_DOT__peg_._739

Riboflavin metabolism
1. ATP:riboflavin 5'-phosphotransferase (rxn00392_c), EC 2.7.1.26
   ATP + Riboflavin <-> ADP + FMN + H+  (cytosol)
   Genes: 1599__SBML_DOT7SBML_DOT__peg_._846 and 1599__SBML_DOT7SBML_DOT__peg_._846
2. ATP:FMN adenylyltransferase (rxn00122_c), EC 2.7.7.2
   ATP + FMN -> PPi + FAD  (cytosol)
   Genes: 1599__SBML_DOT7SBML_DOT__peg_._846 and 1599__SBML_DOT7SBML_DOT__peg_._846

Carbon fixation in photosynthetic organisms
1. Sedoheptulose 1,7-bisphosphate D-glyceraldehyde-3-phosphate-lyase (rxn01334_c), EC 4.1.2.-, 4.1.2.13
   Sedoheptulose 1,7-bisphosphate <-> Glycerone-phosphate + D-Erythrose4-phosphate  (cytosol)
   Genes: 1599__SBML_DOT7SBML_DOT__peg_._1147
2. D-fructose-6-phosphate D-erythrose-4-phosphate-lyase (adding phosphate; acetyl-phosphate-forming) (rxn00548_c), EC 4.1.2.22
   Phosphate + D-fructose-6-phosphate -> H2O + Acetylphosphate + D-Erythrose4-phosphate  (cytosol)
   Genes: 1599__SBML_DOT7SBML_DOT__peg_._1805

Synthesis and degradation of ketone bodies
1. acetyl-CoA:acetoacetyl-CoA C-acetyltransferase (thioester-hydrolysing, carboxymethyl-forming) (rxn01454_c), EC 2.3.3.10, 4.1.3.5
   H2O + Acetyl-CoA + Acetoacetyl-CoA -> CoA + H+ + HMG-CoA  (cytosol)
   Genes: 1599__SBML_DOT7SBML_DOT__peg_._1098

Ether lipid metabolism
1. rxn07261 (rxn07261_c), EC 2.7.8.1
   CMP + 2 H+ + Plasmenylethanolamine <-> CDPethanolamine + 1-Alkenyl-2-acylglycerol  (cytosol)
   Genes: 1599__SBML_DOT7SBML_DOT__peg_._308
2. CDPethanolamine:1-alkyl-2-acylglycerol ethanolaminephosphotransferase (rxn07100_c), EC 2.7.8.1
   CDPethanolamine + 1-Alkyl-2-acylglycerol <-> CMP + 2 H+ + 1-Alkyl-2-acylglycerophosphoethanolamine  (cytosol)
   Genes: 1599__SBML_DOT7SBML_DOT__peg_._308

Lipoic acid metabolism
1. ATP:lipoate adenylyltransferase (rxn07584_c), EC 2.7.7.63
   ATP + Lipoate <-> PPi + Lipoyl-AMP  (cytosol)
   Genes: 1599__SBML_DOT7SBML_DOT__peg_._546

succinoglycan biosynthesis
1. UDP galactose:undecaprenyl-phosphate galactose phosphotransferase (rxn01119_c), EC 2.7.8.6
   UDP-galactose + Undecaprenylphosphate <-> UMP + alpha-D-Galactosyl-diphosphoundecaprenol  (cytosol)
   Genes: 1599__SBML_DOT7SBML_DOT__peg_._1129

superoxide radicals degradation
1. Superoxide:superoxide oxidoreductase (rxn00206_c), EC 1.15.1.1
   2 H+ + 2 O2- -> O2 + H2O2  (cytosol)
   Genes: 1599__SBML_DOT7SBML_DOT__peg_._506

superpathway of chorismate metabolism
1. GTP 7,8-8,9-dihydrolase (rxn00299_c), EC 3.5.4.16
   H2O + GTP -> Formate + H+ + 7,8-Dihydroneopterin 3'-triphosphate  (cytosol)
   Genes: 1599__SBML_DOT7SBML_DOT__peg_._714 or (1599__SBML_DOT7SBML_DOT__peg_._1286 or 1599__SBML_DOT7SBML_DOT__peg_._1577)
2. 1,4-dihydroxy-2-naphthoate octaprenyltransferase (rxn08333_c), EC 2.5.1.74
   1-4-Dihydroxy-2-naphthoate + Farnesylfarnesylgeraniol -> CO2 + PPi + 2-Demethylmenaquinol 8  (cytosol)

Lysine degradation
1. 6-Amino-2-oxohexanoate cyclation (rxn02916_c)
   2-Oxo-6-aminocaproate -> H2O + H+ + delta1-Piperideine-2-carboxylate  (cytosol)
2. N2-(D-1-carboxylethyl)-L-lysine:NADP+ oxidoreductase (L-lysine-forming) (rxn00314_c), EC 1.5.1.16
   H2O + NADP + Lysopine <-> NADPH + Pyruvate + L-Lysine + H+  (cytosol)
   Genes: 1599__SBML_DOT7SBML_DOT__peg_._1205

Chloroalkane and chloroalkene degradation
1. trans-3-Chloro-2-propene-1-ol:NAD+ oxidoreductase (rxn14054_c), EC 1.1.1.1
   NAD + trans-3-Chloro-2-propene-1-ol <-> NADH + H+ + 3-Chloroallyl aldehyde  (cytosol)
   Genes: 1599__SBML_DOT7SBML_DOT__peg_._105 or 1599__SBML_DOT7SBML_DOT__peg_._1320 or 1599__SBML_DOT7SBML_DOT__peg_._1889 or 1599__SBML_DOT7SBML_DOT__peg_._534
2. cis-3-Chloro-2-propene-1-ol:NAD+ oxidoreductase (rxn14089_c), EC 1.1.1.1
   NAD + cis-3-Chloro-2-propene-1-ol <-> NADH + H+ + cis-3-Chloroallyl aldehyde  (cytosol)
   Genes: 1599__SBML_DOT7SBML_DOT__peg_._105 or 1599__SBML_DOT7SBML_DOT__peg_._1320 or 1599__SBML_DOT7SBML_DOT__peg_._1889 or 1599__SBML_DOT7SBML_DOT__peg_._534

Aminobenzoate degradation
1. rxn03721 (rxn03721_c), EC 3.1.8.1
   H2O + DNTP <-> H+ + PNP + DETP  (cytosol)
   Genes: 1599__SBML_DOT7SBML_DOT__peg_._1275
2. rxn03837 (rxn03837_c), EC 3.1.8.1
   H2O + Paraoxon <-> H+ + PNP + Diethylphosphoric acid  (cytosol)
   Genes: 1599__SBML_DOT7SBML_DOT__peg_._1275

Flavone and flavonol biosynthesis
1. S-Adenosyl-L-methionine:5,7,4'-trihydroxyflavone 4'-O-methyltransferase (rxn02548_c), EC 2.1.1.75
   S-Adenosyl-L-methionine + Apigenin <-> S-Adenosyl-homocysteine + H+ + Acacetin  (cytosol)
   Genes: 1599__SBML_DOT7SBML_DOT__peg_._1543

rubber biosynthesis
1. Farnesyl diphosphate:Isopentenyl diphosphate farnesyl cistransferase (rxn03843_c), EC 2.5.1.-
   Isopentenyldiphosphate + Farnesyldiphosphate -> PPi + H+ + trans,trans,cis-Geranylgeranyl diphosphate  (cytosol)
   Genes: 1599__SBML_DOT7SBML_DOT__peg_._877

Nitrogen metabolism
1. nitrite:NADP+ oxidoreductase (rxn00572_c), EC 1.7.1.2, 1.7.1.3
   H2O + NADP + Nitrite <-> NADPH + H+ + Nitrate  (cytosol)
   Genes: 1599__SBML_DOT7SBML_DOT__peg_._38

sophoraflavanone G biosynthesis
1. dimethylallyl-diphosphate:leachianone-G 2''-dimethylallyltransferase (rxn14090_c), EC 2.5.1.71
   DMAPP + Leachianone G <-> PPi + H+ + Sophoraflavanone G  (cytosol)
   Genes: 1599__SBML_DOT7SBML_DOT__peg_._941

Naphthalene degradation
1. (2-naphthyl)methanol:NAD+ oxidoreductase (rxn04736_c), EC 1.1.1.1
   NAD + (2-Naphthyl)methanol <-> NADH + H+ + 2-Naphthaldehyde  (cytosol)
   Genes: 1599__SBML_DOT7SBML_DOT__peg_._105 or 1599__SBML_DOT7SBML_DOT__peg_._1320 or 1599__SBML_DOT7SBML_DOT__peg_._1889 or 1599__SBML_DOT7SBML_DOT__peg_._534
2. 1-hydroxymethylnaphthalene:NAD+ oxidoreductase (rxn04726_c), EC 1.1.1.1
   NAD + 1-Naphthalenemethanol <-> NADH + H+ + 1-Naphthaldehyde  (cytosol)
   Genes: 1599__SBML_DOT7SBML_DOT__peg_._105 or 1599__SBML_DOT7SBML_DOT__peg_._1320 or 1599__SBML_DOT7SBML_DOT__peg_._1889 or 1599__SBML_DOT7SBML_DOT__peg_._534

heterolactic fermentation
1. rxn11040 (rxn11040_c), EC 1.1.1.343, 1.1.1.44
   NAD + 6-Phospho-D-gluconate <-> NADH + CO2 + D-Ribulose5-phosphate  (cytosol)
   Genes: 1599__SBML_DOT7SBML_DOT__peg_._1000 or 1599__SBML_DOT7SBML_DOT__peg_._1813

ATP biosynthesis
1. F(1)-ATPase (rxn10042_c), EC 3.6.3.14, 7.1.2.2
   ADP [cytosol] + Phosphate [cytosol] + 4 H+ [extracellular] <-> H2O [cytosol] + ATP [cytosol] + 3 H+ [cytosol]
   Genes: 1599__SBML_DOT7SBML_DOT__peg_._741 and 1599__SBML_DOT7SBML_DOT__peg_._742 and 1599__SBML_DOT7SBML_DOT__peg_._743 and 1599__SBML_DOT7SBML_DOT__peg_._744 and 1599__SBML_DOT7SBML_DOT__peg_._745

D-Alanine metabolism
1. alanine racemase (rxn00283_c), EC 5.1.1.1
   L-Alanine <-> D-Alanine  (cytosol)
   Genes: 1599__SBML_DOT7SBML_DOT__peg_._1229 or (1599__SBML_DOT7SBML_DOT__peg_._1587 or 1599__SBML_DOT7SBML_DOT__peg_._1958)
2. D-AlanineD-Alanine ligase (ADP-forming) (rxn00851_c), EC 6.3.2.4
   ATP + 2 D-Alanine -> ADP + Phosphate + H+ + Ala-Ala  (cytosol)

Lipopolysaccharide biosynthesis
1. CTP:3-deoxy-D-manno-octulosonate cytidylyltransferase (rxn02405_c), EC 2.7.7.38
   CTP + KDO -> PPi + H+ + CMP-KDO  (cytosol)
   Genes: 1599__SBML_DOT7SBML_DOT__peg_._876

superpathway of methylglyoxal degradation
1. D-lactate dehydrogenase (rxn08783_c), EC 1.1.-.-, 1.1.2.4, 1.1.5.-
   D-Lactate + Ubiquinone-8 -> Pyruvate + Ubiquinol-8  (cytosol)
   Genes: 1599__SBML_DOT7SBML_DOT__peg_._857

aerobic respiration I (cytochrome c)
1. dihydronicotinamide adenine dinucleotide-coenzyme Q reductase (rxn08975_c), EC 1.6.5.2, 1.6.5.3, 1.6.5.9
   NADH + H+ + Ubiquinone-8 -> NAD + Ubiquinol-8  (cytosol)
   Genes: 1599__SBML_DOT7SBML_DOT__peg_._1722 or 1599__SBML_DOT7SBML_DOT__peg_._1826

lactose degradation II
1. 3-Ketolactose galactohydrolase (rxn03273_c), EC 3.2.1.23
   H2O + 3-Ketolactose <-> beta-D-Glucose + 3-Keto-beta-D-galactose  (cytosol)
   Genes: 1599__SBML_DOT7SBML_DOT__peg_._1663

Carotenoid biosynthesis
1. violaxanthin-neoxanthin isomerase (epoxide-opening) (rxn04757_c), EC 5.3.99.9
   Violaxanthin <-> Neoxanthin  (cytosol)
   Genes: 1599__SBML_DOT7SBML_DOT__peg_._1588 or 1599__SBML_DOT7SBML_DOT__peg_._1700
2. violaxanthin-neoxanthin isomerase (epoxide-opening) (rxn04760_c), EC 5.3.99.9
   9'-cis-Neoxanthin <-> 9-cis-Violaxanthin  (cytosol)
   Genes: 1599__SBML_DOT7SBML_DOT__peg_._1588 or 1599__SBML_DOT7SBML_DOT__peg_._1700

Cyanoamino acid metabolism
1. (Z)-phenylacetaldehyde-oxime hydro-lyase (rxn07454_c), EC 4.99.1.7
   (Z)-Phenylacetaldehyde oxime <-> H2O + Benzyl cyanide  (cytosol)
   Genes: 1599__SBML_DOT7SBML_DOT__peg_._1229

Metabolism of xenobiotics by cytochrome P450
1. Trichloroethanol:NAD+ oxidoreductase (rxn04908_c), EC 1.1.1.1
   NADH + H+ + Chloral hydrate <-> H2O + NAD + Trichloroethanol  (cytosol)
   Genes: 1599__SBML_DOT7SBML_DOT__peg_._105 or 1599__SBML_DOT7SBML_DOT__peg_._1320 or 1599__SBML_DOT7SBML_DOT__peg_._1889 or 1599__SBML_DOT7SBML_DOT__peg_._534

Glycosphingolipid biosynthesis - ganglio series
1. CMP-N-acetylneuraminate:alpha-N-acetylneuraminyl-2,3-beta-D-galactoside alpha-2,8-N-acetylneuraminyltransferase (rxn06735_c), EC 2.4.99.8
   CMP-N-acetylneuraminate + GM3 <-> CMP + H+ + GD3  (cytosol)
   Genes: 1599__SBML_DOT7SBML_DOT__peg_._232
2. D-Galactosyl-N-acetyl-D-galactosaminyl-(N-acetylneuraminyl)-D- galactosyl-D-glucosylceramide galactohydrolase (rxn11612_c), EC 3.2.1.23
   H2O + GM1 <-> Galactose + GM2  (cytosol)
   Genes: 1599__SBML_DOT7SBML_DOT__peg_._1663

Benzoate degradation
1. 4-Carboxymuconolactone carboxy-lyase (rxn02483_c), EC 4.1.1.44
   H+ + 4-Carboxymuconolactone -> CO2 + 3-oxoadipate-enol-lactone  (cytosol)
   Genes: 1599__SBML_DOT7SBML_DOT__peg_._805
2. 4-hydroxybenzoate,NADH:oxygen oxidoreductase (1-hydroxylating, decarboxylating) (rxn00961_c), EC 1.14.13.64
   H2O + NAD + CO2 + Quinol -> NADH + O2 + 2 H+ + 4-Hydroxybenzoate  (cytosol)

Zeatin biosynthesis
1. 2-Isopentenyl-diphosphate:ATP delta2-isopentenyltransferase (rxn07841_c), EC 2.5.1.-, 2.5.1.112
   ATP + DMAPP <-> PPi + H+ + Isopentenyl-ATP  (cytosol)
   Genes: 1599__SBML_DOT7SBML_DOT__peg_._712
2. 2-Isopentenyl-diphosphate:ADP delta2-isopentenyltransferase (rxn07842_c), EC 2.5.1.-, 2.5.1.112
   ADP + DMAPP <-> PPi + H+ + Isopentenyl-ADP  (cytosol)
   Genes: 1599__SBML_DOT7SBML_DOT__peg_._712

Drug metabolism - other enzymes
1. 5-fluorouridine monophosphate:diphosphate phospho-alpha-D-ribosyl-transferase (rxn11759_c), EC 2.4.2.10
   PRPP + 5-FU <-> PPi + 5-Fluorouridine monophosphate  (cytosol)
   Genes: 1599__SBML_DOT7SBML_DOT__peg_._214
2. 5'-deoxy-5-fluorocytidine aminohydrolase (rxn11749_c), EC 3.5.4.5
   H2O + H+ + 5'-Deoxy-5-fluorocytidine <-> NH3 + Doxifluridine  (cytosol)
   Genes: 1599__SBML_DOT7SBML_DOT__peg_._229

C5-Branched dibasic acid metabolism
1. methyloxaloacetate carboxy-lyase (2-oxobutanoate-forming) (rxn00736_c), EC 4.1.1.3
   CO2 + 2-Oxobutyrate <-> H+ + Methyloxaloacetate  (cytosol)
   Genes: 1599__SBML_DOT7SBML_DOT__peg_._517

Tyrosine metabolism
1. 4-Hydroxyphenylpyruvate:oxygen oxidoreductase (decarboxylating) (rxn00033_c), EC 1.2.3.13
   O2 + 2 p-hydroxyphenylpyruvate <-> 2 CO2 + 2 4-Hydroxyphenylacetate  (cytosol)
   Genes: 1599__SBML_DOT7SBML_DOT__peg_._1440 or 1599__SBML_DOT7SBML_DOT__peg_._803
2. 3,4-Dihydroxyphenylethyleneglycol:NAD+ oxidoreductase (rxn03333_c), EC 1.1.1.1
   NAD + 3,4-Dihydroxyphenylethyleneglycol <-> NADH + H+ + 3,4-Dihydroxymandelaldehyde  (cytosol)
   Genes: 1599__SBML_DOT7SBML_DOT__peg_._105 or 1599__SBML_DOT7SBML_DOT__peg_._1320 or 1599__SBML_DOT7SBML_DOT__peg_._1889 or 1599__SBML_DOT7SBML_DOT__peg_._534

sedoheptulose bisphosphate bypass
1. ATP:Sedoheptulose 7-phosphate 1-phosphotransferase (rxn01343_c), EC 2.7.1.11
   ATP + Sedoheptulose7-phosphate <-> ADP + H+ + Sedoheptulose 1,7-bisphosphate  (cytosol)
   Genes: 1599__SBML_DOT7SBML_DOT__peg_._646 or 1599__SBML_DOT7SBML_DOT__peg_._1415

pentose phosphate pathway (oxidative branch) I
1. D-glucose-6-phosphate:NADP+ 1-oxidoreductase (rxn00604_c), EC 1.1.1.363, 1.1.1.49
   NADP + D-glucose-6-phosphate <-> NADPH + H+ + 6-phospho-D-glucono-1-5-lactone  (cytosol)
   Genes: 1599__SBML_DOT7SBML_DOT__peg_._1891

Monoterpenoid biosynthesis
1. geranyl-diphosphate diphosphate-lyase [(3R)-linalool-forming] (rxn07448_c), EC 4.2.3.26
   H2O + Geranyldiphosphate <-> PPi + H+ + Linalool  (cytosol)
   Genes: 1599__SBML_DOT7SBML_DOT__peg_._775

superpathway of pentose and pentitol degradation
1. D-Arabinonate hydro-lyase (rxn02172_c), EC 4.2.1.5
   D-Arabinonate <-> H2O + 2-Dehydro-3-deoxy-D-xylonate  (cytosol)
   Genes: 1599__SBML_DOT7SBML_DOT__peg_._1756

enterobacterial common antigen biosynthesis
1. UDP-N-acetyl-D-glucosamine:undecaprenyl-phosphate N-acetyl-D-glucosamine phosphotransferase (rxn08040_c), EC 2.7.8.33
   UDP-N-acetylglucosamine + Undecaprenylphosphate -> UMP + Undecaprenyl diphospho N-acetyl-glucosamine  (cytosol)

L-leucine degradation I
1. 4-methyl-2-oxopentanoate:NAD+ oxidoreductase (CoA-mehtylpropanoylating) (rxn01207_c), EC 1.2.1.25
   NAD + CoA + 4MOP -> NADH + CO2 + Isovaleryl-CoA  (cytosol)

glycine betaine biosynthesis IV (from glycine)
1. S-adenosyl-L-methionine:N,N-dimethylglycine N-methyltransferase (rxn05011_c), EC 2.1.1.-, 2.1.1.157, 2.1.1.161
   S-Adenosyl-homocysteine + H+ + BET -> S-Adenosyl-L-methionine + Dimethylglycine  (cytosol)
2. S-adenosyl-L-methionine:sarcosine N-methyltransferase (rxn05010_c), EC 2.1.1.-, 2.1.1.156, 2.1.1.157
   S-Adenosyl-homocysteine + H+ + Dimethylglycine -> S-Adenosyl-L-methionine + Sarcosine  (cytosol)